Fructose and mannose metabolism in an organism or community that the file does not name
Subsystem of SRR9220065.asm1 (Gibbons-Lab/2021_microbiome_course_data), a genome-scale metabolic model of an organism or community that the file does not name. It holds 8 reactions and 14 genes.
The model file names no subsystems; reactions are grouped by the subsystem or pathway that their identifiers have in BiGG, VMH, KEGG or MetaCyc, so a group may be only a fragment of its pathway.

- ATP + D-Galactose → ADP + D-Galactose 6-phosphate + H+ in the cytosol. A6PAG, encoded by k141_692_77.
- CTP + D-Fructose 6-phosphate → CDP + D-Fructose 1,6-bisphosphate + H+ in the cytosol. CD6P, encoded by k141_651_66.
- D-Fructose 1-phosphate ⇌ Dihydroxyacetone phosphate + D-Glyceraldehyde in the cytosol. D Fructose 1 phosphate D glyceraldehyde 3 phosphate lyase (EC 4.1.2.13), encoded by k141_252_135 or k141_252_19 or k141_493_127 or k141_733_412.
- D-Fructose 6-phosphate + ITP → D-Fructose 1,6-bisphosphate + H+ + IDP in the cytosol. ID6P, encoded by k141_651_66.
- GTP + H+ + D-Mannose 1-phosphate → GDP-D-mannose + Diphosphate in the cytosol. Mannose 1 phosphate guanylyltransferase (EC 2.7.7.13), encoded by k141_287_89 or k141_565_2 or k141_733_329.
- H+ [extracellular space] + L-Rhamnose [extracellular space] → H+ [cytosol] + L-Rhamnose [cytosol]. L-rhamnose transport via proton symport, encoded by k141_733_72.
- Nicotinamide adenine dinucleotide + D-Sorbitol → D-Fructose + H+ + Nicotinamide adenine dinucleotide - reduced in the cytosol. D sorbitol dehydrogenase  D fructose producing (EC 1.1.1.14, 1.1.1.15), encoded by k141_493_165 or k141_499_63 or k141_733_71 or k141_733_73.
- D-Fructose 6-phosphate + UTP → D-Fructose 1,6-bisphosphate + H+ + UDP in the cytosol. UTP:D-fructose-6-phosphate 1-phosphotransferase EC:2.7.1.11, encoded by k141_651_66.